Path2Models BMID000000141414: Chloroalkane and chloroalkene degradation
Organism: Legionella pneumophila serogroup 1 (strain 2300/99 Alcoy)
6 reactions and 3 genes.
The model assigns no subsystems; reactions are grouped by the KEGG pathway of their KEGG reaction, so a group may be only a fragment of its pathway. Arrows are two-way because the pipeline did not curate directions.

1. R05351 (MNXR16035_i), EC 1.1.1.-
   H(+) + NADH(2-) + acetyl-CoA(4-) ⇌ CoA + oxirane + NAD(+)  (intracellular)
   Genes: lpa_03239
   KEGG R05351

2. trans-3-Chloro-2-propene-1-ol:NAD+ oxidoreductase (MNXR15972_i), EC 1.1.1.1
   H(+) + NADH(2-) + trans-3-Chloroallyl aldehyde ⇌ 3-chloroprop-2-en-1-ol + NAD(+)  (intracellular)
   Genes: lpa_03633
   KEGG R05233

3. cis-3-chloro-2-propene-1-ol:NAD+ oxidoreductase (MNXR15973_i), EC 1.1.1.1
   H(+) + NADH(2-) + cis-3-Chloroallyl aldehyde ⇌ cis-3-chloroprop-2-en-1-ol + NAD(+)  (intracellular)
   Genes: lpa_03633
   KEGG R05234

4. Chloroacetaldehyde:NAD+ oxidoreductase (MNXR16009_i), EC 1.2.1.-, 1.2.1.3
   2 H(+) + NADH(2-) + chloroacetate ⇌ chloroacetaldehyde + H2O + NAD(+)  (intracellular)
   Genes: lpa_01995
   KEGG R05286

5. R05237 (MNXR15975_i), EC 1.2.1.3
   H2O + trans-3-Chloroallyl aldehyde ⇌ 2 H(+) + 3-chloroacrylate  (intracellular)
   Genes: lpa_01995
   KEGG R05237

6. R05238 (MNXR59811_i), EC 1.2.1.3
   H2O + cis-3-Chloroallyl aldehyde ⇌ 2 H(+) + cis-3-Chloroacrylic acid  (intracellular)
   Genes: lpa_01995
   KEGG R05238

Genes: lpa_03239, lpa_03633, lpa_01995